One subsystem of Path2Models BMID000000140994, a genome-scale metabolic model of Streptococcus oralis (strain Uo5): 18 reactions and 21 genes.
The model assigns no subsystems; reactions are grouped by the KEGG pathway of their KEGG reaction, so a group may be only a fragment of its pathway. Arrows are two-way because the pipeline did not curate directions.

- ATP + L-aspartate(1-) <=> 4-phosphonato-L-aspartic acid(2-) + ADP in the intracellular. ATP:L-aspartate 4-phosphotransferase (EC 2.7.2.4), encoded by SOR_1610 or MetaCyc_GH8G_1610_MONOMER.
- H(+) + 4-phosphonato-L-aspartic acid(2-) + NADPH <=> L-aspartate 4-semialdehyde + NADP(+) + phosphate in the intracellular. L-Aspartate-4-semialdehyde:NADP+ oxidoreductase (phosphorylating) (EC 1.2.1.11), encoded by SOR_1060 or MetaCyc_GH8G_1060_MONOMER.
- H(+) + NADH(2-) + L-aspartate 4-semialdehyde <=> L-homoserine zwitterion + NAD(+) in the intracellular. L-Homoserine:NAD+ oxidoreductase (EC 1.1.1.3), encoded by SOR_0767.
- H(+) + L-aspartate 4-semialdehyde + NADPH <=> L-homoserine zwitterion + NADP(+) in the intracellular. L-homoserine:NADP+ oxidoreductase (EC 1.1.1.3), encoded by SOR_0767 or MetaCyc_GH8G_767_MONOMER or MetaCyc_GH8G_1610_MONOMER.
- H(+) + NADPH + (S)-2,3-dihydrodipicolinate <=> (S)-2,3,4,5-tetrahydrodipicolinate(2-) + NADP(+) in the intracellular. 2,3,4,5-Tetrahydrodipicolinate:NADP+ oxidoreductase (EC 1.3.1.26), encoded by SOR_0624.
- H(+) + NADH(2-) + (S)-2,3-dihydrodipicolinate <=> (S)-2,3,4,5-tetrahydrodipicolinate(2-) + NAD(+) in the intracellular. 2,3,4,5-Tetrahydrodipicolinate:NAD+ oxidoreductase (EC 1.3.1.26), encoded by SOR_0624.
- H2O + L-saccharopine + NAD(+) <=> H(+) + NADH(2-) + 2-oxoglutarate + L-lysinium(1+) in the intracellular. N6-(L-1,3-Dicarboxypropyl)-L-lysine:NAD+ oxidoreductase (L-lysine-forming) (EC 1.5.1.7), encoded by SOR_1016.
- (S)-2-acetamido-6-oxopimelate(2-) + L-glutamate <=> N-acetyl-LL-2,6-diaminopimelate(1-) + 2-oxoglutarate in the intracellular. R04467 (EC 2.6.1.-), encoded by SOR_0032.
- L-2-succinylamino-6-oxoheptanedioate(3-) + L-glutamate <=> N-(3-carboxylatopropionyl)-LL-2,6-diaminopimelate(2-) + 2-oxoglutarate in the intracellular. N-Succinyl-L-2,6-diaminoheptanedioate:2-oxoglutarate amino-transferase (EC 2.6.1.17), encoded by MetaCyc_GH8G_32_MONOMER.
- succinate(2-) + (2S,6S)-2,6-diaminopimelic acid dizwitterion <=> N-(3-carboxylatopropionyl)-LL-2,6-diaminopimelate(2-) + H2O in the intracellular. N-Succinyl-LL-2,6-diaminoheptanedioate amidohydrolase (EC 3.5.1.18), encoded by SOR_1831.
- acetate + (2S,6S)-2,6-diaminopimelic acid dizwitterion <=> N-acetyl-LL-2,6-diaminopimelate(1-) + H2O in the intracellular. N6-Acetyl-LL-2,6-diaminoheptanedioate amidohydrolase (EC 3.5.1.47), encoded by SOR_0129.
- H(+) + meso-2,6-diaminopimelic acid dizwitterion <=> CO(2) + L-lysinium(1+) in the intracellular. meso-2,6-diaminoheptanedioate carboxy-lyase (L-lysine-forming) (EC 4.1.1.20), encoded by SOR_0254 or MetaCyc_GH8G_254_MONOMER.
- H2O + (S)-2,3,4,5-tetrahydrodipicolinate(2-) + succinyl-CoA(5-) <=> CoA + L-2-succinylamino-6-oxoheptanedioate(3-) in the intracellular. Succinyl-CoA:2,3,4,5-tetrahydropyridine-2,6-dicarboxylate N-succinyltransferase (EC 2.3.1.117), encoded by SOR_0128.
- H(+) + H2O + (S)-2,3,4,5-tetrahydrodipicolinate(2-) <=> (S)-2-amino-6-oxopimelate in the intracellular. R04336 (EC 3.5.99.-), no gene assigned.
- pyruvate + L-aspartate 4-semialdehyde <=> H(+) + H2O + (4S)-4-hydroxy-2,3,4,5-tetrahydro-(2S)-dipicolinate in the intracellular. L-aspartate-4-semialdehyde hydro-lyase [adding pyruvate and cyclizing; (2S,4S)-4-hydroxy-2,3,4,5-tetrahydrodipicolinate-forming] (EC 4.3.3.-, 4.3.3.7), encoded by SOR_1059 or MetaCyc_GH8G_1059_MONOMER.
- H(+) + UDP-N-acetylmuramoyl-L-alanyl-D-glutamyl-6-carboxy-L-lysyl-D-alanyl-D-alanine + ADP + phosphate <=> UDP-N-acetylmuramoyl-L-alanyl-D-gamma-glutamyl-meso-2,6-diaminoheptanedioate(4-) + ATP + D-alanyl-D-alanine in the intracellular. UDP-N-acetylmuramoyl-L-alanyl-D-glutamyl-meso-2,6-diaminoheptanedioate:D-alanyl-D-alanine ligase(ADP-forming) (EC 6.3.2.10, 6.3.2.15), encoded by SOR_0575 or MetaCyc_GH8G_575_MONOMER.
- H(+) + UDP-N-acetylmuramoyl-L-alanyl-D-gamma-glutamyl-meso-2,6-diaminoheptanedioate(4-) + ADP + phosphate <=> ATP + meso-2,6-diaminopimelic acid dizwitterion + UDP-N-acetylmuramoyl-L-alanyl-D-glutamate(4-) in the intracellular. UDP-N-acetylmuramoyl-L-alanyl-D-glutamate:(L)-meso-2,6-diaminoheptanedioate gamma-ligase (ADP-forming) (EC 6.3.2.13), encoded by SOR_1447 or MetaCyc_GH8G_1447_MONOMER.
- (2S,6S)-2,6-diaminopimelic acid dizwitterion <=> meso-2,6-diaminopimelic acid dizwitterion in the intracellular. LL-2,6-Diaminoheptanedioate 2-epimerase (EC 5.1.1.7), no gene assigned.

Genes: SOR_1610, MetaCyc_GH8G_1610_MONOMER, SOR_1060, MetaCyc_GH8G_1060_MONOMER, SOR_0767, MetaCyc_GH8G_767_MONOMER, SOR_0575, MetaCyc_GH8G_575_MONOMER, SOR_1059, MetaCyc_GH8G_1059_MONOMER, SOR_0624, SOR_0128, SOR_0032, SOR_0129, SOR_1831, SOR_0254, MetaCyc_GH8G_254_MONOMER, SOR_1016, SOR_1447, MetaCyc_GH8G_1447_MONOMER, MetaCyc_GH8G_32_MONOMER

Subsystem: Lysine biosynthesis